A KEGG organism pathway
Organism: Halorhabdus sp. SVX81 (Prokaryotes > Archaea > Methanobacteriota > Halorhabdus)
Derived from the reference map by orthology, which does not show that the pathway is active here.

Reactions:
- trans,trans-Farnesyl diphosphate => Presqualene diphosphate. 2 trans,trans-Farnesyl diphosphate <=> Diphosphate + Presqualene diphosphate (R00702, EC 2.5.1.21). Catalysed by farnesyl-diphosphate farnesyltransferase: fdfT (SVXHr_0692).
- Presqualene diphosphate => Squalene. Presqualene diphosphate + NADPH + H+ <=> Diphosphate + Squalene + NADP+ (R02872, EC 2.5.1.21). Catalysed by farnesyl-diphosphate farnesyltransferase: fdfT.

Name of this pathway: Steroid biosynthesis - Halorhabdus sp. SVX81
KEGG pathway hasv00100
Class: Metabolism > Lipid metabolism
